Path2Models BMID000000140386: Aflatoxin biosynthesis
Organism: Deinococcus deserti (strain VCD115 / DSM 17065 / LMG 22923)
1 reaction and 4 genes.
The model assigns no subsystems; reactions are grouped by the KEGG pathway of their KEGG reaction, so a group may be only a fragment of its pathway. Arrows are two-way because the pipeline did not curate directions.

1. Acetyl-CoA:carbon-dioxide ligase (ADP-forming) (MNXR358_i), EC 6.4.1.2
   H(+) + malonyl-CoA(5-) + ADP + phosphate ⇌ acetyl-CoA(4-) + ATP + bicarbonate  (intracellular)
   Genes: Deide_01700 or Deide_01710 or Deide_03280 or Deide_03290

Genes: Deide_01700, Deide_01710, Deide_03280, Deide_03290